# Nucleotide metabolism - Bartonella sp. 1-1C
KEGG pathway baro01232
Organism: Bartonella sp. 1-1C (Prokaryotes > Bacteria > Alphaproteobacteria > Bartonella)
Projected from a reference pathway through KEGG orthologs, so not all of it need apply to this organism.
Class: Pathway map

Deoxyribonucleotide biosynthesis, ADP/GDP/CDP/UDP => dATP/dGTP/dCTP/dUTP (module M00053, complete in this genome)
1) ADP => dADP. dADP + Thioredoxin disulfide + H2O <=> Thioredoxin + ADP (R02017, EC 1.17.4.1). Catalysed by ribonucleoside-diphosphate reductase alpha chain: B11Cv2_002130; ribonucleoside-diphosphate reductase beta chain: B11Cv2_002140.
2) dADP <=> dATP. ATP + dADP <=> ADP + dATP (R01137, EC 2.7.4.6). Catalysed by nucleoside-diphosphate kinase: B11Cv2_007730.
3) New starting compound: GDP => dGDP. dGDP + Thioredoxin disulfide + H2O <=> GDP + Thioredoxin (R02019, EC 1.17.4.1). Catalysed by ribonucleoside-diphosphate reductase alpha chain: B11Cv2_002130; ribonucleoside-diphosphate reductase beta chain: B11Cv2_002140.
4) dGDP <=> dGTP. ATP + dGDP <=> ADP + dGTP (R01857, EC 2.7.4.6). Catalysed by nucleoside-diphosphate kinase: B11Cv2_007730.
5) New starting compound: CDP => dCDP. dCDP + Thioredoxin disulfide + H2O <=> Thioredoxin + CDP (R02024, EC 1.17.4.1). Catalysed by ribonucleoside-diphosphate reductase alpha chain: B11Cv2_002130; ribonucleoside-diphosphate reductase beta chain: B11Cv2_002140.
6) dCDP <=> dCTP. ATP + dCDP <=> ADP + dCTP (R02326, EC 2.7.4.6). Catalysed by nucleoside-diphosphate kinase: B11Cv2_007730.
7) New starting compound: UDP <=> dUDP. dUDP + Thioredoxin disulfide + H2O <=> Thioredoxin + UDP (R02018, EC 1.17.4.1). Catalysed by ribonucleoside-diphosphate reductase alpha chain: B11Cv2_002130; ribonucleoside-diphosphate reductase beta chain: B11Cv2_002140.
8) dUDP <=> dUTP. ATP + dUDP <=> ADP + dUTP (R02331, EC 2.7.4.6). Catalysed by nucleoside-diphosphate kinase: B11Cv2_007730.

Pyrimidine deoxyribonucleotide biosynthesis, UDP => dTTP (module M00938, complete in this genome)
1) UDP <=> dUDP. Reaction R02018 (B11Cv2_002130, B11Cv2_002140), as in step 7 of module M00053.
2) dUDP <=> dUTP. Reaction R02331 (B11Cv2_007730), as in step 8 of module M00053.
3) dUTP => dUMP. dUTP + H2O <=> dUMP + Diphosphate (R02100, EC 3.6.1.23). Catalysed by dUTP diphosphatase: B11Cv2_011440.
4) dUMP => dTMP. dUMP + 5,10-Methylenetetrahydrofolate <=> Dihydrofolate + dTMP (R02101, EC 2.1.1.45). Catalysed by thymidylate synthase: B11Cv2_003090.
5) dTMP => dTDP. ATP + dTMP <=> ADP + dTDP (R02094, EC 2.7.4.9). Catalysed by dTMP kinase: B11Cv2_006380.
6) dTDP <=> dTTP. ATP + dTDP <=> ADP + dTTP (R02093, EC 2.7.4.6). Catalysed by nucleoside-diphosphate kinase: B11Cv2_007730.

Guanine ribonucleotide biosynthesis, IMP => GDP,GTP (module M00050, complete in this genome)
1) IMP => Xanthosine 5'-phosphate. IMP + NAD+ + H2O <=> Xanthosine 5'-phosphate + NADH + H+ (R01130, EC 1.1.1.205). Catalysed by IMP dehydrogenase: B11Cv2_001980.
2) Xanthosine 5'-phosphate => GMP. ATP + Xanthosine 5'-phosphate + Ammonia <=> AMP + Diphosphate + GMP (R01230, EC 6.3.5.2). Catalysed by GMP synthase (glutamine-hydrolysing): B11Cv2_002020, B11Cv2_012510. Alternatively: ATP + Xanthosine 5'-phosphate + L-Glutamine + H2O <=> AMP + Diphosphate + GMP + L-Glutamate (R01231, EC 6.3.5.2). Catalysed by GMP synthase (glutamine-hydrolysing): B11Cv2_002020, B11Cv2_012510.
3) GMP <=> GDP. ATP + GMP <=> ADP + GDP (R00332, EC 2.7.4.8). Catalysed by guanylate kinase: B11Cv2_007880.
4) GDP <=> GTP. ATP + GDP <=> ADP + GTP (R00330, EC 2.7.4.6). Catalysed by nucleoside-diphosphate kinase: B11Cv2_007730.

Pyrimidine ribonucleotide biosynthesis, UMP => UDP/UTP,CDP/CTP (module M00052, complete in this genome)
1) UMP <=> UDP. ATP + UMP <=> ADP + UDP (R00158, EC 2.7.4.22). Catalysed by uridylate kinase: B11Cv2_004740.
2) UDP <=> UTP. ATP + UDP <=> ADP + UTP (R00156, EC 2.7.4.6). Catalysed by nucleoside-diphosphate kinase: B11Cv2_007730.
3) UTP => CTP. ATP + UTP + Ammonia <=> ADP + Orthophosphate + CTP (R00571, EC 6.3.4.2). Catalysed by CTP synthase: B11Cv2_007580. Alternatively: ATP + UTP + L-Glutamine + H2O <=> ADP + Orthophosphate + CTP + L-Glutamate (R00573, EC 6.3.4.2). Catalysed by CTP synthase: B11Cv2_007580.
4) CTP <=> CDP. ATP + CDP <=> ADP + CTP (R00570, EC 2.7.4.6). Catalysed by nucleoside-diphosphate kinase: B11Cv2_007730.

Adenine ribonucleotide biosynthesis, IMP => ADP,ATP (module M00049, complete in this genome)
1) IMP => N6-(1,2-Dicarboxyethyl)-AMP. GTP + IMP + L-Aspartate <=> GDP + Orthophosphate + N6-(1,2-Dicarboxyethyl)-AMP (R01135, EC 6.3.4.4). Catalysed by adenylosuccinate synthase: B11Cv2_001250.
2) N6-(1,2-Dicarboxyethyl)-AMP => AMP. N6-(1,2-Dicarboxyethyl)-AMP <=> Fumarate + AMP (R01083, EC 4.3.2.2). Catalysed by adenylosuccinate lyase: B11Cv2_006610.
3) AMP <=> ADP. ATP + AMP <=> 2 ADP (R00127, EC 2.7.4.3). Catalysed by adenylate kinase: B11Cv2_004380.
4) ADP <=> ATP. ATP + NDP <=> ADP + Nucleoside triphosphate (R00331, EC 2.7.4.6). Catalysed by nucleoside-diphosphate kinase: B11Cv2_007730.

Further reactions
  Adenosine => Inosine. Adenosine + H2O <=> Inosine + Ammonia (R01560, EC 3.5.4.4). Catalysed by purine-nucleoside/S-methyl-5'-thioadenosine phosphorylase / adenosine deaminase: B11Cv2_009980.
  Inosine <=> Hypoxanthine. Inosine + Orthophosphate <=> Hypoxanthine + alpha-D-Ribose 1-phosphate (R01863, EC 2.4.2.1). Catalysed by purine-nucleoside/S-methyl-5'-thioadenosine phosphorylase / adenosine deaminase: B11Cv2_009980.
  Guanosine <=> Guanine. Guanosine + Orthophosphate <=> Guanine + alpha-D-Ribose 1-phosphate (R02147, EC 2.4.2.1). Catalysed by purine-nucleoside/S-methyl-5'-thioadenosine phosphorylase / adenosine deaminase: B11Cv2_009980.
  dGTP => Deoxyguanosine. dGTP + H2O <=> Deoxyguanosine + Triphosphate (R01856, EC 3.1.5.1). Catalysed by dGTPase: B11Cv2_006870.
  dGMP => Deoxyguanosine. dGMP + H2O <=> Deoxyguanosine + Orthophosphate (R01968, EC 3.1.3.89). Catalysed by 5'-nucleotidase: B11Cv2_008120.
  dGMP <=> dGDP. ATP + dGMP <=> ADP + dGDP (R02090, EC 2.7.4.8). Catalysed by guanylate kinase: B11Cv2_007880.
  CMP <=> CDP. ATP + CMP <=> ADP + CDP (R00512, EC 2.7.4.25). Catalysed by CMP/dCMP kinase: B11Cv2_013930.
  dUMP => dUDP. ATP + dUMP <=> ADP + dUDP (R02098, EC 2.7.4.9). Catalysed by dTMP kinase: B11Cv2_006380.
  dUMP => Deoxyuridine. dUMP + H2O <=> Deoxyuridine + Orthophosphate (R02102, EC 3.1.3.89). Catalysed by 5'-nucleotidase: B11Cv2_008120.
  dCMP => Deoxycytidine. dCMP + H2O <=> Deoxycytidine + Orthophosphate (R01664, EC 3.1.3.89). Catalysed by 5'-nucleotidase: B11Cv2_008120.
  dCMP <=> dCDP. ATP + dCMP <=> ADP + dCDP (R01665, EC 2.7.4.25). Catalysed by CMP/dCMP kinase: B11Cv2_013930.
  dCTP => dUTP. dCTP + H2O <=> dUTP + Ammonia (R02325, EC 3.5.4.13). Catalysed by dCTP deaminase: B11Cv2_000830.
  dTMP => Thymidine. dTMP + H2O <=> Thymidine + Orthophosphate (R01569, EC 3.1.3.89). Catalysed by 5'-nucleotidase: B11Cv2_008120.
  dTTP => dTMP. dTTP + H2O <=> dTMP + Diphosphate (R11323, EC 3.6.1.9, 3.6.1.-). Catalysed by nucleoside triphosphate diphosphatase: B11Cv2_005140; nucleoside triphosphate pyrophosphatase: B11Cv2_011220, B11Cv2_013070.
  Adenosine <=> Adenine. Adenosine + Orthophosphate <=> Adenine + alpha-D-Ribose 1-phosphate (R01561, EC 2.4.2.1). Catalysed by purine-nucleoside/S-methyl-5'-thioadenosine phosphorylase / adenosine deaminase: B11Cv2_009980.
  ATP => AMP. ATP + H2O <=> AMP + Diphosphate (R00087, EC 3.6.1.9). Catalysed by nucleoside triphosphate diphosphatase: B11Cv2_005140.
  GTP => GMP. GTP + H2O <=> GMP + Diphosphate (R00426, EC 3.6.1.9). Catalysed by nucleoside triphosphate diphosphatase: B11Cv2_005140.
  UTP => UMP. UTP + H2O <=> UMP + Diphosphate (R00662, EC 3.6.1.9, 3.6.1.-). Catalysed by nucleoside triphosphate diphosphatase: B11Cv2_005140; nucleoside triphosphate pyrophosphatase: B11Cv2_011220, B11Cv2_013070.
  CTP => CMP. CTP + H2O <=> CMP + Diphosphate (R00515, EC 3.6.1.9, 3.6.1.-). Catalysed by nucleoside triphosphate diphosphatase: B11Cv2_005140; nucleoside triphosphate pyrophosphatase: B11Cv2_011220, B11Cv2_013070.
  XTP => Xanthosine 5'-phosphate. XTP + H2O <=> Xanthosine 5'-phosphate + Diphosphate (R02720, EC 3.6.1.66). Catalysed by XTP/dITP diphosphohydrolase: B11Cv2_013510.
  dIDP <=> dITP. ATP + dIDP <=> ADP + dITP (R03530, EC 2.7.4.6). Catalysed by nucleoside-diphosphate kinase: B11Cv2_007730.
  dITP => 2'-Deoxyinosine 5'-phosphate. dITP + H2O <=> 2'-Deoxyinosine 5'-phosphate + Diphosphate (R03531, EC 3.6.1.66). Catalysed by XTP/dITP diphosphohydrolase: B11Cv2_013510.
  2'-Deoxyinosine 5'-phosphate => Deoxyinosine. 2'-Deoxyinosine 5'-phosphate + H2O <=> Deoxyinosine + Orthophosphate (R12958, EC 3.1.3.89). Catalysed by 5'-nucleotidase: B11Cv2_008120.
  IDP <=> ITP. ATP + IDP <=> ADP + ITP (R00722, EC 2.7.4.6). Catalysed by nucleoside-diphosphate kinase: B11Cv2_007730.
  dAMP <=> dADP. ATP + dAMP <=> ADP + dADP (R01547, EC 2.7.4.3). Catalysed by adenylate kinase: B11Cv2_004380.
  dAMP => Deoxyadenosine. dAMP + H2O <=> Deoxyadenosine + Orthophosphate (R02088, EC 3.1.3.89). Catalysed by 5'-nucleotidase: B11Cv2_008120.

Modules complete in this genome
  Adenine ribonucleotide biosynthesis, IMP => ADP,ATP (M00049)
  Guanine ribonucleotide biosynthesis, IMP => GDP,GTP (M00050)
  Pyrimidine ribonucleotide biosynthesis, UMP => UDP/UTP,CDP/CTP (M00052)
  Deoxyribonucleotide biosynthesis, ADP/GDP/CDP/UDP => dATP/dGTP/dCTP/dUTP (M00053)
  Pyrimidine deoxyribonucleotide biosynthesis, UDP => dTTP (M00938)
